SRR9220622.asm1 (Gibbons-Lab/2021_microbiome_course_data): Membrane Lipid Metabolism
Organism: an organism or community that the file does not name
57 reactions and 22 genes.
The model file names no subsystems; reactions are grouped by the subsystem or pathway that their identifiers have in BiGG, VMH, KEGG or MetaCyc, so a group may be only a fragment of its pathway.

1. Acyl-CoA dehydrogenase (octadecanoyl-CoA) (ACOAD8f)
   FAD + Stearoyl-CoA (n-C18:0CoA) ⇌ FADH2 + Trans-Octadec-2-enoyl-CoA  (cytosol)
   Genes: k141_148_12 or k141_181_155

2. 3-cis-2-trans-enoyl-CoA isomerase (CTECOAI8), EC 5.3.3.8
   Octadecenoyl-CoA (n-C18:1CoA) ⇌ Trans-Octadec-2-enoyl-CoA  (cytosol)
   Genes: k141_147_71 or k141_181_152 or k141_285_23 or k141_50_17

3. 3-hydroxyacyl-CoA dehydratase (3-hydroxyoctadecanoyl-CoA) (ECOAH8), EC 4.2.1.134, 4.2.1.17
   (S)-3-Hydroxyoctadecanoyl-CoA ⇌ H2O + Trans-Octadec-2-enoyl-CoA  (cytosol)
   Genes: k141_147_71 or k141_181_152 or k141_285_23 or k141_50_17 or k141_50_97

4. 3-cis-2-trans-enoyl-CoA isomerase (CTECOAI6), EC 5.3.3.8
   Tetradecenoyl-CoA (n-C14:1CoA) ⇌ Trans-Tetradec-2-enoyl-CoA  (cytosol)
   Genes: k141_147_71 or k141_181_152 or k141_285_23 or k141_50_17

5. Acyl-CoA dehydrogenase (tetradecanoyl-CoA) (ACOAD6f), EC 1.3.3.6, 1.3.8.7, 1.3.8.8, 1.3.8.9, 1.3.99.-, 1.3.99.3
   FAD + Tetradecanoyl-CoA (n-C14:0CoA) ⇌ FADH2 + Trans-Tetradec-2-enoyl-CoA  (cytosol)
   Genes: k141_148_12 or k141_181_155

6. 3-hydroxyacyl-CoA dehydratase (3-hydroxytetradecanoyl-CoA) (ECOAH6), EC 4.2.1.17, 4.2.1.74
   (S)-3-Hydroxytetradecanoyl-CoA ⇌ H2O + Trans-Tetradec-2-enoyl-CoA  (cytosol)
   Genes: k141_147_71 or k141_181_152 or k141_285_23 or k141_50_17 or k141_50_97

7. 3-cis-2-trans-enoyl-CoA isomerase (CTECOAI7), EC 5.3.3.8
   Hexadecenoyl-CoA (n-C16:1CoA) ⇌ Trans-Hexadec-2-enoyl-CoA  (cytosol)
   Genes: k141_147_71 or k141_181_152 or k141_285_23 or k141_50_17

8. Acyl-CoA dehydrogenase (hexadecanoyl-CoA) (ACOAD7f), EC 1.3.3.6, 1.3.8.7, 1.3.8.8, 1.3.8.9, 1.3.99.-, 1.3.99.3
   FAD + Palmitoyl-CoA (n-C16:0CoA) ⇌ FADH2 + Trans-Hexadec-2-enoyl-CoA  (cytosol)
   Genes: k141_148_12 or k141_181_155

9. 3-hydroxyacyl-CoA dehydratase (3-hydroxyhexadecanoyl-CoA) (ECOAH7), EC 4.2.1.17, 4.2.1.74
   (S)-3-Hydroxyhexadecanoyl-CoA ⇌ H2O + Trans-Hexadec-2-enoyl-CoA  (cytosol)
   Genes: k141_147_71 or k141_181_152 or k141_285_23 or k141_50_17 or k141_50_97

10. 3-ketoacyl-CoA thiolase (ACACT10)
   3-Oxododecanoyl-CoA + CoA → Acetyl-CoA + Decanoyl-CoA (n-C10:0CoA)  (cytosol)
   Genes: k141_285_22 or k141_50_98 or k141_549_31

11. Acetyl-CoA C-acetyltransferase (ACACT1r), EC 2.3.1.9
   2 Acetyl-CoA ⇌ Acetoacetyl-CoA + CoA  (cytosol)
   Genes: k141_285_22 or k141_403_23 or k141_50_98 or k141_549_31

12. 3-hydroxyacyl-CoA dehydrogenase (acetoacetyl-CoA) (HACD1), EC 1.1.1.35
   Acetoacetyl-CoA + H+ + NADH ⇌ (S)-3-Hydroxybutanoyl-CoA + NAD+  (cytosol)
   Genes: k141_247_66 or k141_285_23 or k141_50_97

13. 3-hydroxyacyl-CoA dehydratase (3-hydroxybutanoyl-CoA) (ECOAH1), EC 4.2.1.150, 4.2.1.17, 4.2.1.55
   (S)-3-Hydroxybutanoyl-CoA ⇌ Crotonoyl-CoA + H2O  (cytosol)
   Genes: k141_147_71 or k141_181_152 or k141_285_23 or k141_50_17 or k141_50_97

14. Acyl-CoA dehydrogenase (butanoyl-CoA) (ACOAD1fr)
   Crotonoyl-CoA + FADH2 → Butanoyl-CoA + FAD  (cytosol)
   Genes: k141_411_68 or k141_411_72

15. Acetyl-CoA C-acyltransferase (butanoyl-CoA) (r) (ACACT2r), EC 2.3.1.16, 2.3.1.9
   Acetyl-CoA + Butanoyl-CoA ⇌ 3-Oxohexanoyl-CoA + CoA  (cytosol)
   Genes: k141_285_22 or k141_403_23 or k141_50_98 or k141_549_31

16. 3-ketoacyl-CoA thiolase (ACACT11)
   3-Oxohexanoyl-CoA + CoA → Acetyl-CoA + Butanoyl-CoA  (cytosol)
   Genes: k141_285_22 or k141_50_98 or k141_549_31

17. Acetyl-CoA C-acyltransferase (hexanoyl-CoA) (r) (ACACT3r), EC 2.3.1.9
   Acetyl-CoA + Hexanoyl-CoA (n-C6:0CoA) ⇌ 3-Oxooctanoyl-CoA + CoA  (cytosol)
   Genes: k141_285_22 or k141_403_23 or k141_50_98 or k141_549_31

18. 3-ketoacyl-CoA thiolase (ACACT8)
   3-Oxooctanoyl-CoA + CoA → Acetyl-CoA + Hexanoyl-CoA (n-C6:0CoA)  (cytosol)
   Genes: k141_285_22 or k141_50_98 or k141_549_31

19. Acetyl-CoA C-acyltransferase (octanoyl-CoA) (r) (ACACT4r), EC 2.3.1.16, 2.3.1.9
   Acetyl-CoA + Octanoyl-CoA (n-C8:0CoA) ⇌ 3-Oxodecanoyl-CoA + CoA  (cytosol)
   Genes: k141_285_22 or k141_403_23 or k141_50_98 or k141_549_31

20. 3-ketoacyl-CoA thiolase (ACACT13)
   3-Oxodecanoyl-CoA + CoA → Acetyl-CoA + Octanoyl-CoA (n-C8:0CoA)  (cytosol)
   Genes: k141_285_22 or k141_50_98 or k141_549_31

21. Acetyl-CoA C-acyltransferase (decanoyl-CoA) (r) (ACACT5r), EC 2.3.1.9
   Acetyl-CoA + Decanoyl-CoA (n-C10:0CoA) ⇌ 3-Oxododecanoyl-CoA + CoA  (cytosol)
   Genes: k141_285_22 or k141_403_23 or k141_50_98 or k141_549_31

22. 3-hydroxyacyl-CoA dehydrogenase (3-oxododecanoyl-CoA) (HACD5), EC 1.1.1.211, 1.1.1.35
   3-Oxododecanoyl-CoA + H+ + NADH ⇌ (S)-3-Hydroxydodecanoyl-CoA + NAD+  (cytosol)
   Genes: k141_285_23 or k141_50_97

23. 3-hydroxyacyl-CoA dehydratase (3-hydroxydodecanoyl-CoA) (ECOAH5), EC 4.2.1.17, 4.2.1.74
   (S)-3-Hydroxydodecanoyl-CoA ⇌ Trans-Dodec-2-enoyl-CoA + H2O  (cytosol)
   Genes: k141_147_71 or k141_181_152 or k141_285_23 or k141_50_17 or k141_50_97

24. Acyl-CoA dehydrogenase (dodecanoyl-CoA) (ACOAD5f), EC 1.3.3.6, 1.3.8.7, 1.3.8.8, 1.3.99.-, 1.3.99.3
   Dodecanoyl-CoA (n-C12:0CoA) + FAD ⇌ Trans-Dodec-2-enoyl-CoA + FADH2  (cytosol)
   Genes: k141_148_12 or k141_181_155

25. 3-hydroxyacyl-CoA dehydrogenase (3-oxododecanoyl-CoA) (HACD5i), EC 1.1.1.211, 1.1.1.35
   (S)-3-Hydroxydodecanoyl-CoA + NAD+ → 3-Oxododecanoyl-CoA + H+ + NADH  (cytosol)
   Genes: k141_285_23 or k141_50_97

26. Acetyl-CoA C-acyltransferase (dodecanoyl-CoA) (r) (ACACT6r), EC 2.3.1.16, 2.3.1.9
   Acetyl-CoA + Dodecanoyl-CoA (n-C12:0CoA) ⇌ 3-Oxotetradecanoyl-CoA + CoA  (cytosol)
   Genes: k141_285_22 or k141_403_23 or k141_50_98 or k141_549_31

27. 3-ketoacyl-CoA thiolase (ACACT9)
   3-Oxotetradecanoyl-CoA + CoA → Acetyl-CoA + Dodecanoyl-CoA (n-C12:0CoA)  (cytosol)
   Genes: k141_285_22 or k141_50_98 or k141_549_31

28. Acetyl-CoA C-acyltransferase (tetradecanoyl-CoA) (r) (ACACT7r), EC 2.3.1.155, 2.3.1.16, 2.3.1.9
   Acetyl-CoA + Tetradecanoyl-CoA (n-C14:0CoA) ⇌ 3-Oxohexadecanoyl-CoA + CoA  (cytosol)
   Genes: k141_285_22 or k141_403_23 or k141_50_98 or k141_549_31

29. 3-ketoacyl-CoA thiolase (ACACT12)
   3-Oxohexadecanoyl-CoA + CoA → Acetyl-CoA + Tetradecanoyl-CoA (n-C14:0CoA)  (cytosol)
   Genes: k141_285_22 or k141_50_98 or k141_549_31

30. Acetyl-CoA acyltransferase (hexadecanoyl-CoA), (r) (ACACT8r)
   3-Oxooctadecanoyl-CoA + CoA ⇌ Acetyl-CoA + Palmitoyl-CoA (n-C16:0CoA)  (cytosol)
   Genes: k141_285_22 or k141_403_23 or k141_50_98 or k141_549_31

31. Acetyl-CoA carboxylase (ACCOAC), EC 6.4.1.2
   Acetyl-CoA + ATP + Bicarbonate → ADP + H+ + Malonyl CoA + Phosphate  (cytosol)
   Genes: k141_311_18 or k141_311_19 or k141_50_71 or k141_525_50 or (k141_311_18 and k141_311_19) or (k141_311_19 and k141_50_71) or (k141_311_19 and k141_525_50) or (k141_311_18 and k141_311_19 and k141_50_71 and k141_525_50)

32. Malonyl-CoA-ACP transacylase (MCOATA), EC 2.3.1.-, 2.3.1.0, 2.3.1.39, 2.3.1.85, 2.3.1.86
   Acyl carrier protein + Malonyl CoA ⇌ CoA + Malonyl-[acyl-carrier protein]  (cytosol)
   Genes: k141_266_12 or k141_518_69 or (k141_518_67 and k141_518_69)

33. Acetyl-CoA:oxalate CoA-transferase (ACOXT)
   Acetyl-CoA + Oxalate ⇌ Acetate + Oxalyl-CoA  (cytosol)
   Genes: k141_49_6

34. Acetyl-CoA C-acyltransferase (3-oxovaleryl-CoA) (VCACT)
   Acetyl-CoA + Propanoyl-CoA ⇌ 3-Ocopentanoyl-CoA + CoA  (cytosol)
   Genes: k141_285_22 or k141_403_23 or k141_549_31

35. 3-hydroxyacyl-CoA dehydrogenase (3-hydroxyacyl-CoA dehydrogenase (3-oxovaleryl-CoA)) (HVCD)
   3-Ocopentanoyl-CoA + H+ + NADH ⇌ 3-Hydroxypentoyl-CoA + NAD+  (cytosol)
   Genes: k141_285_23

36. 3-hydroxyacyl-CoA dehydratase (3-hydroxypentanoyl-CoA) (VECOAH)
   3-Hydroxypentoyl-CoA ⇌ H2O + Pent-2-enoyl-CoA  (cytosol)
   Genes: k141_147_71 or k141_181_152 or k141_285_23 or k141_50_17

37. 3-hydroxyacyl-CoA dehydrogenase (3-oxohexadecanoyl-CoA) (HACD7), EC 1.1.1.211, 1.1.1.35
   3-Oxohexadecanoyl-CoA + H+ + NADH ⇌ (S)-3-Hydroxyhexadecanoyl-CoA + NAD+  (cytosol)
   Genes: k141_285_23 or k141_50_97

38. 3-hydroxyacyl-CoA dehydrogenase (3-oxohexadecanoyl-CoA) (HACD7i), EC 1.1.1.211, 1.1.1.35
   (S)-3-Hydroxyhexadecanoyl-CoA + NAD+ → 3-Oxohexadecanoyl-CoA + H+ + NADH  (cytosol)
   Genes: k141_285_23 or k141_50_97

39. 3-hydroxyacyl-CoA dehydrogenase (3-oxotetradecanoyl-CoA) (HACD6), EC 1.1.1.211, 1.1.1.35
   3-Oxotetradecanoyl-CoA + H+ + NADH ⇌ (S)-3-Hydroxytetradecanoyl-CoA + NAD+  (cytosol)
   Genes: k141_285_23 or k141_50_97

40. 3-hydroxyacyl-CoA dehydrogenase (3-oxotetradecanoyl-CoA) (HACD6i), EC 1.1.1.211, 1.1.1.35
   (S)-3-Hydroxytetradecanoyl-CoA + NAD+ → 3-Oxotetradecanoyl-CoA + H+ + NADH  (cytosol)
   Genes: k141_285_23 or k141_50_97

41. Acyl-CoA dehydrogenase (octanoyl-CoA) (ACOAD3f), EC 1.3.3.6, 1.3.8.7, 1.3.8.8, 1.3.99.-, 1.3.99.3
   FAD + Octanoyl-CoA (n-C8:0CoA) ⇌ FADH2 + Trans-Oct-2-enoyl-CoA  (cytosol)
   Genes: k141_148_12 or k141_181_155

42. 3-hydroxyacyl-CoA dehydratase (3-hydroxyoctanoyl-CoA) (ECOAH3), EC 4.2.1.17, 4.2.1.74
   (S)-3-Hydroxyoctanoyl-CoA ⇌ H2O + Trans-Oct-2-enoyl-CoA  (cytosol)
   Genes: k141_147_71 or k141_181_152 or k141_285_23 or k141_50_17 or k141_50_97

43. 3-hydroxyacyl-CoA dehydrogenase (3-oxodecanoyl-CoA) (HACD4), EC 1.1.1.211, 1.1.1.35
   3-Oxodecanoyl-CoA + H+ + NADH ⇌ (S)-3-Hydroxydecanoyl-CoA + NAD+  (cytosol)
   Genes: k141_285_23 or k141_50_97

44. 3-hydroxyacyl-CoA dehydratase (3-hydroxydecanoyl-CoA) (ECOAH4), EC 4.2.1.17, 4.2.1.74
   (S)-3-Hydroxydecanoyl-CoA ⇌ Trans-Dec-2-enoyl-CoA + H2O  (cytosol)
   Genes: k141_147_71 or k141_181_152 or k141_285_23 or k141_50_17 or k141_50_97

45. Acyl-CoA dehydrogenase (decanoyl-CoA) (ACOAD4f), EC 1.3.99.3
   Decanoyl-CoA (n-C10:0CoA) + FAD ⇌ Trans-Dec-2-enoyl-CoA + FADH2  (cytosol)
   Genes: k141_148_12 or k141_181_155

46. 3-hydroxyacyl-CoA dehydrogenase (3-oxodecanoyl-CoA) (HACD4i), EC 1.1.1.211, 1.1.1.35
   (S)-3-Hydroxydecanoyl-CoA + NAD+ → 3-Oxodecanoyl-CoA + H+ + NADH  (cytosol)
   Genes: k141_285_23 or k141_50_97

47. Acyl-CoA dehydrogenase (hexanoyl-CoA) (ACOAD2f), EC 1.3.99.3
   FAD + Hexanoyl-CoA (n-C6:0CoA) ⇌ FADH2 + Trans-Hex-2-enoyl-CoA  (cytosol)
   Genes: k141_148_12 or k141_181_155

48. 3-hydroxyacyl-CoA dehydratase (3-hydroxyhexanoyl-CoA) (ECOAH2), EC 4.2.1.17, 4.2.1.74
   (S)-3-Hydroxyhexanoyl-CoA ⇌ H2O + Trans-Hex-2-enoyl-CoA  (cytosol)
   Genes: k141_147_71 or k141_181_152 or k141_285_23 or k141_50_17 or k141_50_97

49. 3-hydroxyacyl-CoA dehydrogenase (3-oxooctanoyl-CoA) (HACD3), EC 1.1.1.211, 1.1.1.35
   3-Oxooctanoyl-CoA + H+ + NADH ⇌ (S)-3-Hydroxyoctanoyl-CoA + NAD+  (cytosol)
   Genes: k141_285_23 or k141_50_97

50. 3-hydroxyacyl-CoA dehydrogenase (3-oxooctanoyl-CoA) (HACD3i), EC 1.1.1.211, 1.1.1.35
   (S)-3-Hydroxyoctanoyl-CoA + NAD+ → 3-Oxooctanoyl-CoA + H+ + NADH  (cytosol)
   Genes: k141_285_23 or k141_50_97

51. Acyl-CoA dehydrogenase (butanoyl-CoA) (ACOAD1f), EC 1.3.3.6, 1.3.8.1, 1.3.8.7, 1.3.99.-, 1.3.99.3
   Butanoyl-CoA + FAD → Crotonoyl-CoA + FADH2  (cytosol)
   Genes: k141_148_12 or k141_181_155

52. 3-hydroxyacyl-CoA dehydrogenase (3-oxohexanoyl-CoA) (HACD2), EC 1.1.1.211, 1.1.1.35
   3-Oxohexanoyl-CoA + H+ + NADH ⇌ (S)-3-Hydroxyhexanoyl-CoA + NAD+  (cytosol)
   Genes: k141_285_23 or k141_50_97

53. 3-hydroxyacyl-CoA dehydrogenase (3-oxohexanoyl-CoA) (HACD2i), EC 1.1.1.211, 1.1.1.35
   (S)-3-Hydroxyhexanoyl-CoA + NAD+ → 3-Oxohexanoyl-CoA + H+ + NADH  (cytosol)
   Genes: k141_285_23 or k141_50_97

54. 3-hydroxyacyl-CoA dehydrogenase (acetoacetyl-CoA) (HACD1i), EC 1.1.1.35
   (S)-3-Hydroxybutanoyl-CoA + NAD+ → Acetoacetyl-CoA + H+ + NADH  (cytosol)
   Genes: k141_285_23 or k141_50_97

55. 3-ketoacyl-CoA thiolase (KAT1), EC 2.3.1.9
   Acetoacetyl-CoA + CoA → 2 Acetyl-CoA  (cytosol)
   Genes: k141_285_22 or k141_50_98 or k141_549_31

56. 3-hydroxyacyl-CoA dehydrogenase (3-oxooctadecanoyl-CoA), peroxisomal (HACD8), EC 1.1.1.35
   3-Oxooctadecanoyl-CoA + H+ + NADH ⇌ (S)-3-Hydroxyoctadecanoyl-CoA + NAD+  (cytosol)
   Genes: k141_285_23 or k141_50_97

57. 3-hydroxyacyl-CoA dehydrogenase (3-oxooctadecanoyl-CoA) (HACD8i), EC 1.1.1.35
   (S)-3-Hydroxyoctadecanoyl-CoA + NAD+ → 3-Oxooctadecanoyl-CoA + H+ + NADH  (cytosol)
   Genes: k141_181_152 or k141_285_23 or k141_50_97